A KEGG organism pathway
Organism: Streptomyces sp. TN58 (Prokaryotes > Bacteria > Actinomycetota > Streptomyces)
Derived from the reference map by orthology, which does not show that the pathway is active here.

## Reaction sequence 1
1. Chorismate => 3-[(1-Carboxyvinyl)oxy]benzoate. Chorismate <=> 3-[(1-Carboxyvinyl)oxy]benzoate + H2O (R10666, EC 4.2.1.151). Catalysed by chorismate dehydratase: BSL84_19445.
2. 3-[(1-Carboxyvinyl)oxy]benzoate => 6-Amino-6-deoxyfutalosine. S-Adenosyl-L-methionine + 3-[(1-Carboxyvinyl)oxy]benzoate + H2O <=> 6-Amino-6-deoxyfutalosine + L-Methionine + HCO3- (R10667, EC 2.5.1.120). Catalysed by aminodeoxyfutalosine synthase: BSL84_19365.
3. 6-Amino-6-deoxyfutalosine => Futalosine. 6-Amino-6-deoxyfutalosine + H2O <=> Futalosine + Ammonia (R10695, EC 3.5.4.40). Catalysed by aminodeoxyfutalosine deaminase: BSL84_24265.
4. Futalosine => Dehypoxanthine futalosine. Futalosine + H2O <=> Dehypoxanthine futalosine + Hypoxanthine (R08587, EC 3.2.2.26). Catalysed by futalosine hydrolase: BSL84_14815.
5. Dehypoxanthine futalosine => Cyclic dehypoxanthine futalosine. Dehypoxanthine futalosine + S-Adenosyl-L-methionine <=> Cyclic dehypoxanthine futalosine + 5'-Deoxyadenosine + L-Methionine (R08588, EC 1.21.98.1). Catalysed by cyclic dehypoxanthinyl futalosine synthase: BSL84_19455.
6. Cyclic dehypoxanthine futalosine => 1,4-Dihydroxy-6-naphthoate. Cyclic dehypoxanthine futalosine <=> 1,4-Dihydroxy-6-naphthoate + Glycerone (R08589, EC 4.1.99.29). Catalysed by 5,8-dihydroxy-2-naphthoate synthase: BSL84_14820.

## Further reactions
  4-Hydroxybenzoate + all-trans-Polyprenyl diphosphate => 4-Hydroxy-3-polyprenylbenzoate. all-trans-Polyprenyl diphosphate + 4-Hydroxybenzoate <=> 4-Hydroxy-3-polyprenylbenzoate + Diphosphate (R05000, EC 2.5.1.39). Catalysed by 4-hydroxybenzoate polyprenyltransferase: ubiA (BSL84_19340).
  2-Methoxy-6-all-trans-polyprenyl-1,4-benzoquinol => 5-Methoxy-2-methyl-3-(all-trans-polyprenyl)benzene-1,4-diol. S-Adenosyl-L-methionine + 2-Methoxy-6-all-trans-polyprenyl-1,4-benzoquinol <=> S-Adenosyl-L-homocysteine + 5-Methoxy-2-methyl-3-(all-trans-polyprenyl)benzene-1,4-diol (R09737, EC 2.1.1.201). Catalysed by demethylmenaquinone methyltransferase / 2-methoxy-6-polyprenyl-1,4-benzoquinol methylase: BSL84_19475.
  Demethylmenaquinol => Menaquinol. Demethylmenaquinol + S-Adenosyl-L-methionine <=> Menaquinol + S-Adenosyl-L-homocysteine (R09736, EC 2.1.1.163). Catalysed by demethylmenaquinone methyltransferase / 2-methoxy-6-polyprenyl-1,4-benzoquinol methylase: BSL84_19475.
  4-Hydroxy-3-polyprenylbenzoate => 2-Polyprenylphenol. 2-Polyprenylphenol + CO2 <=> 4-Hydroxy-3-polyprenylbenzoate (R04985, EC 4.1.1.98). Catalysed by 4-hydroxy-3-polyprenylbenzoate decarboxylase: BSL84_19330; flavin prenyltransferase: BSL84_19355.
  Phylloquinone => Phylloquinol. Phylloquinone + NADH + H+ <=> Phylloquinol + NAD+ (R03816, EC 1.6.5.2). Catalysed by NAD(P)H dehydrogenase (quinone): BSL84_23975.
  Menaquinone => Menaquinol. Menaquinone + H+ + NADH <=> Menaquinol + NAD+ (R02964, EC 1.6.5.2). Catalysed by NAD(P)H dehydrogenase (quinone): BSL84_23975.
  3-(4-Hydroxyphenyl)pyruvate => Homogentisate. 3-(4-Hydroxyphenyl)pyruvate + Oxygen <=> Homogentisate + CO2 (R02521, EC 1.13.11.27). Catalysed by 4-hydroxyphenylpyruvate dioxygenase: BSL84_12545.
  2-Polyprenyl-6-methoxy-1,4-benzoquinone + S-Adenosyl-L-methionine <=> 2-Polyprenyl-3-methyl-6-methoxy-1,4-benzoquinone + S-Adenosyl-L-homocysteine (R08774). Catalysed by demethylmenaquinone methyltransferase / 2-methoxy-6-polyprenyl-1,4-benzoquinol methylase: BSL84_19475.

This pathway is Ubiquinone and other terpenoid-quinone biosynthesis - Streptomyces sp. TN58.
KEGG pathway sttn00130
Class: Metabolism > Metabolism of cofactors and vitamins

## Modules complete in this genome
  Menaquinone biosynthesis, futalosine pathway (M00930)
